sucrose degradation I (sucrose phosphotransferase) in Streptococcus gallolyticus subsp. gallolyticus DSM 16831
Subsystem of Generated by homology with MetaCyc database (JunGeng/Microbiota-D3), a genome-scale metabolic model of Streptococcus gallolyticus subsp. gallolyticus DSM 16831. It holds 3 reactions and 5 genes.

1. Enzyme IIscr (SUCROSEPHOSPHO-RXN), EC 2.7.1.211
   Hpr-pi-phospho-L-histidines + sucrose => sucrose 6G-phosphate + -His-  (system)
   Genes: WP_077497179.1 or WP_077497616.1

2. sucrose hydrolase;sucrase;sucrose-6-phosphate hydrolase (3.2.1.26-RXN)
   sucrose 6G-phosphate + H2O => beta-D-fructofuranose + beta-D-glucose 6-phosphate  (system)
   Genes: WP_077497181.1 or WP_077497619.1

3. fructokinase;ATP:D-fructose 6-phosphotransferase;manno(fructo)kinase (FRUCTOKINASE-RXN), EC 2.7.1.4
   ATP + beta-D-fructofuranose => ADP + beta-D-fructofuranose 6-phosphate + H+  (system)
   Genes: WP_077497614.1

Genes: WP_077497614.1, WP_077497181.1, WP_077497619.1, WP_077497179.1, WP_077497616.1